One subsystem of SRR9206497.asm1 (Gibbons-Lab/2021_microbiome_course_data), a genome-scale metabolic model of an organism or community that the file does not name: 54 reactions and 22 genes.
The model file names no subsystems; reactions are grouped by the subsystem or pathway that their identifiers have in BiGG, VMH, KEGG or MetaCyc, so a group may be only a fragment of its pathway.

reaction | equation | compartment | EC | gene rule | PMID
2-Acetolactate methylmutase | (S)-2-Acetolactate → 2-Oxo-3-hydroxyisovalerate | cytosol | - | k141_62_24 | -
(R)-2,3-Dihydroxy-3-methylbutanoate:NADP+ oxidoreductase | (R)-2,3-Dihydroxy-3-methylbutanoate + NADP+ ⇌ 2-Oxo-3-hydroxyisovalerate + H+ + NADPH | cytosol | - | k141_62_24 | -
2 methylbutanal dehydrogenase acid forming | 2 methylbutyraldehyde + H2O + NAD+ ⇌ 2 methyl butanoic acid + 2 H+ + NADH | cytosol | - | - | -
Acetolactate synthase | (S)-2-Acetolactate + Thiamine diphosphate ⇌ Hydroxy ethyl Thiamin diphosphate + Pyruvate | cytosol | 2.2.1.6 | k141_62_27 | -
O3-Acetyl-L-serine acetate-lyase (adding hydrogen sulfide) | O-Acetyl-L-serine + Reduced thioredoxin + Thiosulfate → Acetate + L-Cysteine + Sulfite + Oxidized thioredoxin + H+ | cytosol | - | k141_60_7 | -
Aspartate transaminase | 2-Oxoglutarate + L-Cysteine → L-Glutamate + Mercaptopyruvate | cytosol | - | k141_77_8 | -
Aminopeptidase | Ala L glu L + H2O ⇌ L-Alanine + L-Glutamate | cytosol | - | k141_78_40 | -
L-alanine dehydrogenase | L-Alanine + H2O + NAD+ → H+ + NADH + Ammonium + Pyruvate | cytosol | 1.4.1.1 | k141_36_123 | -
Aminopeptidase | Ala-Gln + H2O ⇌ L-Alanine + L-Glutamine | cytosol | - | k141_78_40 | -
Aminopeptidase | Ala L asp L + H2O ⇌ L-Alanine + L-Aspartate | cytosol | - | k141_78_40 | -
Aminopeptidase | H2O + H+ + Met L ala L C8H16N2O3S ⇌ L-Alanine + L-Methionine | cytosol | - | k141_78_40 | -
Aminopeptidase | Ala-L-Thr-L + H2O ⇌ L-Alanine + L-Threonine | cytosol | - | k141_78_40 | -
Aminopeptidase | L-alanylglycine + H2O ⇌ L-Alanine + Glycine | cytosol | - | k141_78_40 | -
Aminopeptidase | Ala-Leu + H2O ⇌ L-Alanine + L-Leucine | cytosol | - | k141_78_40 | -
Aminopeptidase | Ala-His + H2O ⇌ L-Alanine + L-Histidine | cytosol | - | k141_78_40 | -
Gly-Leu aminopeptidase | Gly-Leu + H2O ⇌ Glycine + L-Leucine + H+ | cytosol | - | k141_78_40 | -
Aminopeptidase | Gly asn L + H2O ⇌ L-Asparagine + Glycine | cytosol | - | k141_78_40 | -
Aminopeptidase | Gly asp L + H2O ⇌ L-Aspartate + Glycine | cytosol | - | k141_78_40 | -
Argininosuccinate synthase, reversible | L-Aspartate + ATP + L-Citrulline → AMP + N(omega)-(L-Arginino)succinate + Diphosphate + H+ | cytosol | - | k141_99_19 | -
L-Aspartate 2-oxoglutarate aminotransferase | L-Arogenate + Oxaloacetate ⇌ L-Aspartate + Prephenate + H+ | cytosol | - | k141_36_81 | -
Aminopeptidase | Gly-Gln + H2O ⇌ L-Glutamine + Glycine | cytosol | - | k141_78_40 | -
Carbamoyl-phosphate synthase (glutamine-hydrolysing) | 2 ATP + L-Glutamine + H2O + Bicarbonate → 2 ADP + Carbamoyl phosphate + L-Glutamate + 2 H+ + Phosphate | cytosol | - | k141_54_14 and k141_54_15 | -
Aminopeptidase | Gly glu L + H2O ⇌ L-Glutamate + Glycine | cytosol | - | k141_78_40 | -
Aminopeptidase | Gly-Met + H2O ⇌ Glycine + L-Methionine | cytosol | - | k141_78_40 | -
Gly-Cys aminopeptidase | Gly-Cys + H2O ⇌ L-Cysteine + Glycine + H+ | cytosol | - | k141_78_40 | -
Gly-Phe aminopeptidase | Gly-Phe + H2O ⇌ Glycine + L-Phenylalanine + H+ | cytosol | - | k141_78_40 | -
Gly-Try aminopeptidase | Gly-Tyr + H2O ⇌ Glycine + L-Tyrosine + H+ | cytosol | - | k141_78_40 | -
Threonine phosphotransferase | O-Phospho-L-serine + L-Threonine → L-Serine + L-Threonine O-3-phosphate | cytosol | - | - | -
Aminopeptidase | Gly pro L C7H12N2O3 + H2O → Glycine + H+ + L-Proline | cytosol | - | k141_78_40 | -
Aminopeptidase | H2O + Lysine-glutamine-glycine tripeptide → L-Glutamate + Glycine + L-Lysine | cytosol | - | k141_78_40 | -
Aminopeptidase | Glycine-glycine-glutamine tripeptide + H2O → L-Glutamine + 2 Glycine | cytosol | - | k141_78_40 | -
Aminopeptidase | H2O + Serine-glutamine-glycine tripeptide → L-Glutamate + Glycine + L-Serine | cytosol | - | k141_78_40 | -
Aspartate-semialdehyde dehydrogenase | 4-Phospho-L-aspartate + NADPH + H+ ⇌ L-Aspartate 4-semialdehyde + NADP+ + Phosphate | cytosol | - | k141_72_5 | -
Carboxyspermidine dehydrogenase | L-Aspartate 4-semialdehyde + H+ + NADPH + Putrescine → Carboxyspermidine + H2O + NADP+ | cytosol | 1.5.1.43 | k141_65_12 | -
Carboxynorspermidine decarboxylase | Carboxyspermidine + H+ → CO2 + Spermidine | cytosol | 4.1.1.96 | k141_31_33 | -
Cystathionine gamma-lyase | O-Acetyl-L-serine + L-Homocysteine → Acetate + L-Cystathionine + H+ | cytosol | - | k141_70_13 | -
3-deoxy-D-arabino-heptulosonate 7-phosphate synthetase | D-Erythrose 4-phosphate + H2O + Phosphoenolpyruvate → 2-Dehydro-3-deoxy-D-arabino-heptonate 7-phosphate + Phosphate | cytosol | - | k141_52_41 | -
Homocitrate synthase | Acetyl-CoA + 2-Oxoglutarate + H2O + 2 H+ → CoA + 2 Hydroxybutane 1 2 4 tricarboxylate C7H7O7 | cytosol | - | k141_10_2 | -
3-isopropylmalate dehydrogenase | 3-Carboxy-2-hydroxy-4-methylpentanoate + NAD+ → (2S)-2-isopropyl-3-oxosuccinate + H+ + NADH | cytosol | - | k141_10_7 | -
(2S)-2-isopropyl-3-oxosuccinate decarboxylation (spontaneous) | (2S)-2-isopropyl-3-oxosuccinate + H+ → 4-Methyl-2-oxopentanoate + CO2 | cytosol | - | - | -
LL-diaminopimelate aminotransferase | LL-2,6-Diaminoheptanedioate + 2-Oxoglutarate → L-Glutamate + H2O + H+ + 2,3,4,5-Tetrahydrodipicolinate | cytosol | 2.6.1.83 | k141_36_81 | -
L-Histidinol NAD oxidoreductase | L-Histidinol + NAD+ → H+ + L-Histidinal + NADH | cytosol | - | k141_66_14 | -
L-Histidinal NAD oxidoreductase | H2O + L-Histidinal + NAD+ → 2 H+ + L-Histidine + NADH | cytosol | - | k141_66_14 | -
5-methyltetrahydropteroyltriglutamate methyltransferase | S-Adenosyl-L-homocysteine + H+ + 5 Methyltetrahydropteroyltri L glutamate C25H36N8O12 ⇌ S-Adenosyl-L-methionine + Tetrahydropteroyltri L glutamate C24H34N8O12 | cytosol | - | - | -
Phosphoribosyl-ATP pyrophosphatase | H2O + 1-(5-Phosphoribosyl)-ATP → Diphosphate + 1-(5-Phosphoribosyl)-AMP + H+ | cytosol | - | k141_91_16 | -
2 oxobutanoyl coa phosphotransacetylation | 2-Methylbutanoyl-CoA + Phosphate → 2 methylbutanoyl p + CoA | cytosol | - | k141_72_21 | -
2 methylbutanoyl p acyl kinase | 2 methylbutanoyl p + ADP → 2 methyl butanoic acid + ATP | cytosol | - | k141_72_22 | -
Isovaleryl coa phosphotransacetylation | Isovaleryl-CoA + Phosphate → CoA + Isovaleryl phosphate | cytosol | - | k141_72_21 | -
Isovaleryl p acyl kinase | ADP + Isovaleryl phosphate → 3 methylbutanoic acid + ATP | cytosol | - | k141_72_22 | -
Isobutyryl phosphotransacetylase | Isobutyryl-CoA + Phosphate → CoA + Isobutyryl phosphate | cytosol | - | k141_72_21 | -
Isobutyryl p acyl kinase | ADP + Isobutyryl phosphate → 2 methylpropanoic acid + ATP | cytosol | - | k141_72_22 | -
2 methylpropanoic acid transport H symport | 2 methylpropanoic acid [cytosol] + H+ [cytosol] ⇌ 2 methylpropanoic acid [extracellular space] + H+ [extracellular space] | several | - | - | -
Shikimate kinase | ATP + Shikimate → ADP + Shikimate 5-phosphate + H+ | cytosol | - | k141_69_9 | -
Phosphoserine:homoserine phosphotransferase | L-Homoserine + O-Phospho-L-serine → O-Phospho-L-homoserine + L-Serine | cytosol | - | - | -

Genes: k141_62_24, k141_72_22, k141_62_27, k141_60_7, k141_36_123, k141_78_40, k141_99_19, k141_72_5, k141_77_8, k141_54_14, k141_54_15, k141_31_33, k141_65_12, k141_70_13, k141_52_41, k141_10_2, k141_10_7, k141_36_81, k141_66_14, k141_91_16, k141_72_21, k141_69_9

Subsystem: Amino Acid Metabolism